Pathway: Metabolic pathways - Octadecabacter temperatus (part 1 of 8)
KEGG pathway otm01100
Organism: Octadecabacter temperatus (Prokaryotes > Bacteria > Alphaproteobacteria > Octadecabacter)
Projected from a reference pathway through KEGG orthologs, so not all of it need apply to this organism.
Class: Pathway map

[Fatty acid biosynthesis, elongation (module M00083, complete in this genome)]
(1) Acetyl-[acyl-carrier protein] + Malonyl-[acyl-carrier protein] <=> Acetoacetyl-[acp]. Acetyl-[acyl-carrier protein] + Malonyl-[acyl-carrier protein] <=> Acetoacetyl-[acp] + CO2 + Acyl-carrier protein (R04355, EC 2.3.1.179, 2.3.1.41). Catalysed by 3-oxoacyl-[acyl-carrier-protein] synthase I: fabB (OSB_24670); 3-oxoacyl-[acyl-carrier-protein] synthase II: fabF_2 (OSB_19580).
(2) Acetoacetyl-[acp] <=> (3R)-3-Hydroxybutanoyl-[acyl-carrier protein]. (3R)-3-Hydroxybutanoyl-[acyl-carrier protein] + NADP+ <=> Acetoacetyl-[acp] + NADPH + H+ (R04533, EC 1.1.1.100). Catalysed by 3-oxoacyl-[acyl-carrier protein] reductase: fabG_1 (OSB_19610), fabG_2 (OSB_20420), ycdF_2 (OSB_21240), fabG_3 (OSB_23450).
(3) (3R)-3-Hydroxybutanoyl-[acyl-carrier protein] <=> But-2-enoyl-[acyl-carrier protein]. (3R)-3-Hydroxybutanoyl-[acyl-carrier protein] <=> But-2-enoyl-[acyl-carrier protein] + H2O (R04428, EC 4.2.1.59). Catalysed by 3-hydroxyacyl-[acyl-carrier protein] dehydratase / trans-2-decenoyl-[acyl-carrier protein] isomerase: fabA (OSB_24650); 3-hydroxyacyl-[acyl-carrier-protein] dehydratase: fabZ (OSB_13930).
(4) But-2-enoyl-[acyl-carrier protein] <=> Butyryl-[acp]. Butyryl-[acp] + NAD+ <=> But-2-enoyl-[acyl-carrier protein] + NADH + H+ (R04429, EC 1.3.1.9). Catalysed by enoyl-[acyl-carrier protein] reductase I: fabI_1 (OSB_16470), fabI_2 (OSB_24680). Alternatively: Butyryl-[acp] + NADP+ <=> But-2-enoyl-[acyl-carrier protein] + NADPH + H+ (R04430, EC 1.3.1.10). Catalysed by enoyl-[acyl-carrier protein] reductase I: fabI_1, fabI_2.
(5) Butyryl-[acp] + Malonyl-[acyl-carrier protein] <=> 3-Oxohexanoyl-[acp]. Butyryl-[acp] + Malonyl-[acyl-carrier protein] <=> 3-Oxohexanoyl-[acp] + CO2 + Acyl-carrier protein (R04952, EC 2.3.1.179, 2.3.1.41). Catalysed by 3-oxoacyl-[acyl-carrier-protein] synthase I: fabB; 3-oxoacyl-[acyl-carrier-protein] synthase II: fabF_2.
(6) 3-Oxohexanoyl-[acp] <=> (3R)-3-Hydroxyhexanoyl-[acyl-carrier protein]. (3R)-3-Hydroxyhexanoyl-[acyl-carrier protein] + NADP+ <=> 3-Oxohexanoyl-[acp] + NADPH + H+ (R04953, EC 1.1.1.100). Catalysed by 3-oxoacyl-[acyl-carrier protein] reductase: fabG_1, fabG_2, ycdF_2, fabG_3.
(7) (3R)-3-Hydroxyhexanoyl-[acyl-carrier protein] <=> trans-Hex-2-enoyl-[acp]. (3R)-3-Hydroxyhexanoyl-[acyl-carrier protein] <=> trans-Hex-2-enoyl-[acp] + H2O (R04954, EC 4.2.1.59). Catalysed by 3-hydroxyacyl-[acyl-carrier protein] dehydratase / trans-2-decenoyl-[acyl-carrier protein] isomerase: fabA; 3-hydroxyacyl-[acyl-carrier-protein] dehydratase: fabZ.
(8) trans-Hex-2-enoyl-[acp] <=> Hexanoyl-[acp]. Hexanoyl-[acp] + NAD+ <=> trans-Hex-2-enoyl-[acp] + NADH + H+ (R04955, EC 1.3.1.9). Catalysed by enoyl-[acyl-carrier protein] reductase I: fabI_1, fabI_2. Alternatively: Hexanoyl-[acp] + NADP+ <=> trans-Hex-2-enoyl-[acp] + NADPH + H+ (R04956, EC 1.3.1.10). Catalysed by enoyl-[acyl-carrier protein] reductase I: fabI_1, fabI_2.
(9) Hexanoyl-[acp] + Malonyl-[acyl-carrier protein] <=> 3-Oxooctanoyl-[acp]. Hexanoyl-[acp] + Malonyl-[acyl-carrier protein] <=> 3-Oxooctanoyl-[acp] + CO2 + Acyl-carrier protein (R04957, EC 2.3.1.179, 2.3.1.41). Catalysed by 3-oxoacyl-[acyl-carrier-protein] synthase I: fabB; 3-oxoacyl-[acyl-carrier-protein] synthase II: fabF_2.
(10) 3-Oxooctanoyl-[acp] <=> (3R)-3-Hydroxyoctanoyl-[acyl-carrier protein]. (3R)-3-Hydroxyoctanoyl-[acyl-carrier protein] + NADP+ <=> 3-Oxooctanoyl-[acp] + NADPH + H+ (R04536, EC 1.1.1.100). Catalysed by 3-oxoacyl-[acyl-carrier protein] reductase: fabG_1, fabG_2, ycdF_2, fabG_3.
(11) (3R)-3-Hydroxyoctanoyl-[acyl-carrier protein] <=> trans-Oct-2-enoyl-[acp]. (3R)-3-Hydroxyoctanoyl-[acyl-carrier protein] <=> trans-Oct-2-enoyl-[acp] + H2O (R04537, EC 4.2.1.59). Catalysed by 3-hydroxyacyl-[acyl-carrier protein] dehydratase / trans-2-decenoyl-[acyl-carrier protein] isomerase: fabA; 3-hydroxyacyl-[acyl-carrier-protein] dehydratase: fabZ.
(12) trans-Oct-2-enoyl-[acp] <=> Octanoyl-[acp]. Octanoyl-[acp] + NAD+ <=> trans-Oct-2-enoyl-[acp] + NADH + H+ (R04958, EC 1.3.1.9). Catalysed by enoyl-[acyl-carrier protein] reductase I: fabI_1, fabI_2. Alternatively: Octanoyl-[acp] + NADP+ <=> trans-Oct-2-enoyl-[acp] + NADPH + H+ (R04959, EC 1.3.1.10). Catalysed by enoyl-[acyl-carrier protein] reductase I: fabI_1, fabI_2.
(13) Octanoyl-[acp] + Malonyl-[acyl-carrier protein] <=> 3-Oxodecanoyl-[acp]. Octanoyl-[acp] + Malonyl-[acyl-carrier protein] <=> 3-Oxodecanoyl-[acp] + CO2 + Acyl-carrier protein (R04960, EC 2.3.1.179, 2.3.1.41). Catalysed by 3-oxoacyl-[acyl-carrier-protein] synthase I: fabB; 3-oxoacyl-[acyl-carrier-protein] synthase II: fabF_2.
(14) 3-Oxodecanoyl-[acp] <=> (3R)-3-Hydroxydecanoyl-[acyl-carrier protein]. (3R)-3-Hydroxydecanoyl-[acyl-carrier protein] + NADP+ <=> 3-Oxodecanoyl-[acp] + NADPH (R04534, EC 1.1.1.100). Catalysed by 3-oxoacyl-[acyl-carrier protein] reductase: fabG_1, fabG_2, ycdF_2, fabG_3.
(15) (3R)-3-Hydroxydecanoyl-[acyl-carrier protein] <=> trans-Dec-2-enoyl-[acp]. (3R)-3-Hydroxydecanoyl-[acyl-carrier protein] <=> trans-Dec-2-enoyl-[acp] + H2O (R04535, EC 4.2.1.59). Catalysed by 3-hydroxyacyl-[acyl-carrier protein] dehydratase / trans-2-decenoyl-[acyl-carrier protein] isomerase: fabA; 3-hydroxyacyl-[acyl-carrier-protein] dehydratase: fabZ.
(16) trans-Dec-2-enoyl-[acp] <=> Decanoyl-[acp]. Decanoyl-[acp] + NAD+ <=> trans-Dec-2-enoyl-[acp] + NADH + H+ (R04961, EC 1.3.1.9). Catalysed by enoyl-[acyl-carrier protein] reductase I: fabI_1, fabI_2. Alternatively: Decanoyl-[acp] + NADP+ <=> trans-Dec-2-enoyl-[acp] + NADPH + H+ (R04962, EC 1.3.1.10). Catalysed by enoyl-[acyl-carrier protein] reductase I: fabI_1, fabI_2.
(17) Decanoyl-[acp] + Malonyl-[acyl-carrier protein] <=> 3-Oxododecanoyl-[acp]. Decanoyl-[acp] + Malonyl-[acyl-carrier protein] <=> 3-Oxododecanoyl-[acp] + CO2 + Acyl-carrier protein (R04963, EC 2.3.1.179, 2.3.1.41). Catalysed by 3-oxoacyl-[acyl-carrier-protein] synthase I: fabB; 3-oxoacyl-[acyl-carrier-protein] synthase II: fabF_2.
(18) 3-Oxododecanoyl-[acp] <=> (3R)-3-Hydroxydodecanoyl-[acyl-carrier protein]. (3R)-3-Hydroxydodecanoyl-[acyl-carrier protein] + NADP+ <=> 3-Oxododecanoyl-[acp] + NADPH + H+ (R04964, EC 1.1.1.100). Catalysed by 3-oxoacyl-[acyl-carrier protein] reductase: fabG_1, fabG_2, ycdF_2, fabG_3.
(19) (3R)-3-Hydroxydodecanoyl-[acyl-carrier protein] <=> trans-Dodec-2-enoyl-[acp]. (3R)-3-Hydroxydodecanoyl-[acyl-carrier protein] <=> trans-Dodec-2-enoyl-[acp] + H2O (R04965, EC 4.2.1.59). Catalysed by 3-hydroxyacyl-[acyl-carrier protein] dehydratase / trans-2-decenoyl-[acyl-carrier protein] isomerase: fabA; 3-hydroxyacyl-[acyl-carrier-protein] dehydratase: fabZ.
(20) trans-Dodec-2-enoyl-[acp] <=> Dodecanoyl-[acyl-carrier protein]. Dodecanoyl-[acyl-carrier protein] + NAD+ <=> trans-Dodec-2-enoyl-[acp] + NADH + H+ (R04724, EC 1.3.1.9). Catalysed by enoyl-[acyl-carrier protein] reductase I: fabI_1, fabI_2. Alternatively: Dodecanoyl-[acyl-carrier protein] + NADP+ <=> trans-Dodec-2-enoyl-[acp] + NADPH + H+ (R04725, EC 1.3.1.10). Catalysed by enoyl-[acyl-carrier protein] reductase I: fabI_1, fabI_2.
(21) Dodecanoyl-[acyl-carrier protein] + Malonyl-[acyl-carrier protein] <=> 3-Oxotetradecanoyl-[acp]. Dodecanoyl-[acyl-carrier protein] + Malonyl-[acyl-carrier protein] <=> 3-Oxotetradecanoyl-[acp] + CO2 + Acyl-carrier protein (R04726, EC 2.3.1.179, 2.3.1.41). Catalysed by 3-oxoacyl-[acyl-carrier-protein] synthase I: fabB; 3-oxoacyl-[acyl-carrier-protein] synthase II: fabF_2.
(22) 3-Oxotetradecanoyl-[acp] <=> (3R)-3-Hydroxytetradecanoyl-[acyl-carrier protein]. (3R)-3-Hydroxytetradecanoyl-[acyl-carrier protein] + NADP+ <=> 3-Oxotetradecanoyl-[acp] + NADPH + H+ (R04566, EC 1.1.1.100). Catalysed by 3-oxoacyl-[acyl-carrier protein] reductase: fabG_1, fabG_2, ycdF_2, fabG_3.
(23) (3R)-3-Hydroxytetradecanoyl-[acyl-carrier protein] <=> trans-Tetradec-2-enoyl-[acp]. (3R)-3-Hydroxytetradecanoyl-[acyl-carrier protein] <=> trans-Tetradec-2-enoyl-[acp] + H2O (R04568, EC 4.2.1.59). Catalysed by 3-hydroxyacyl-[acyl-carrier protein] dehydratase / trans-2-decenoyl-[acyl-carrier protein] isomerase: fabA; 3-hydroxyacyl-[acyl-carrier-protein] dehydratase: fabZ.
(24) trans-Tetradec-2-enoyl-[acp] <=> Tetradecanoyl-[acp]. Tetradecanoyl-[acp] + NAD+ <=> trans-Tetradec-2-enoyl-[acp] + NADH + H+ (R04966, EC 1.3.1.9). Catalysed by enoyl-[acyl-carrier protein] reductase I: fabI_1, fabI_2. Alternatively: Tetradecanoyl-[acp] + NADP+ <=> trans-Tetradec-2-enoyl-[acp] + NADPH + H+ (R04967, EC 1.3.1.10). Catalysed by enoyl-[acyl-carrier protein] reductase I: fabI_1, fabI_2.
(25) Tetradecanoyl-[acp] + Malonyl-[acyl-carrier protein] <=> 3-Oxohexadecanoyl-[acp]. Tetradecanoyl-[acp] + Malonyl-[acyl-carrier protein] <=> 3-Oxohexadecanoyl-[acp] + CO2 + Acyl-carrier protein (R04968, EC 2.3.1.179, 2.3.1.41). Catalysed by 3-oxoacyl-[acyl-carrier-protein] synthase I: fabB; 3-oxoacyl-[acyl-carrier-protein] synthase II: fabF_2.
(26) 3-Oxohexadecanoyl-[acp] <=> (3R)-3-Hydroxypalmitoyl-[acyl-carrier protein]. (3R)-3-Hydroxypalmitoyl-[acyl-carrier protein] + NADP+ <=> 3-Oxohexadecanoyl-[acp] + NADPH + H+ (R04543, EC 1.1.1.100). Catalysed by 3-oxoacyl-[acyl-carrier protein] reductase: fabG_1, fabG_2, ycdF_2, fabG_3.
(27) (3R)-3-Hydroxypalmitoyl-[acyl-carrier protein] <=> trans-Hexadec-2-enoyl-[acp]. (3R)-3-Hydroxypalmitoyl-[acyl-carrier protein] <=> trans-Hexadec-2-enoyl-[acp] + H2O (R04544, EC 4.2.1.59). Catalysed by 3-hydroxyacyl-[acyl-carrier protein] dehydratase / trans-2-decenoyl-[acyl-carrier protein] isomerase: fabA; 3-hydroxyacyl-[acyl-carrier-protein] dehydratase: fabZ.
(28) trans-Hexadec-2-enoyl-[acp] <=> Hexadecanoyl-[acp]. Hexadecanoyl-[acp] + NAD+ <=> trans-Hexadec-2-enoyl-[acp] + NADH + H+ (R04969, EC 1.3.1.9). Catalysed by enoyl-[acyl-carrier protein] reductase I: fabI_1, fabI_2. Alternatively: Hexadecanoyl-[acp] + NADP+ <=> trans-Hexadec-2-enoyl-[acp] + NADPH + H+ (R04970, EC 1.3.1.10). Catalysed by enoyl-[acyl-carrier protein] reductase I: fabI_1, fabI_2.

[Ethylmalonyl pathway (module M00373, complete in this genome)]
(1) Acetyl-CoA <=> Acetoacetyl-CoA. 2 Acetyl-CoA <=> CoA + Acetoacetyl-CoA (R00238, EC 2.3.1.9). Catalysed by acetyl-CoA C-acetyltransferase: fadA_1 (OSB_22780), fadA_2 (OSB_26190), phbA (OSB_29390).
(2) Acetoacetyl-CoA <=> (R)-3-Hydroxybutanoyl-CoA. (R)-3-Hydroxybutanoyl-CoA + NADP+ <=> Acetoacetyl-CoA + NADPH + H+ (R01977, EC 1.1.1.36). Catalysed by acetoacetyl-CoA reductase: phbB (OSB_29380).
(3) (R)-3-Hydroxybutanoyl-CoA <=> Crotonoyl-CoA. (R)-3-Hydroxybutanoyl-CoA <=> Crotonoyl-CoA + H2O (R03027, EC 4.2.1.55). Catalysed by 3-hydroxybutyryl-CoA dehydratase: phaJ (OSB_06610).
(4) Crotonoyl-CoA <=> (2S)-Ethylmalonyl-CoA. (2S)-Ethylmalonyl-CoA + NADP+ <=> Crotonoyl-CoA + CO2 + NADPH + H+ (R09291, EC 1.3.1.85). Catalysed by crotonyl-CoA carboxylase/reductase: ccrA2 (OSB_04920).
(5) (2S)-Ethylmalonyl-CoA <=> (2R)-Ethylmalonyl-CoA (R09979, EC 5.1.99.1). Catalysed by methylmalonyl-CoA/ethylmalonyl-CoA epimerase: OSB_23640.
(6) (2R)-Ethylmalonyl-CoA <=> (2S)-Methylsuccinyl-CoA (R09292, EC 5.4.99.63). Catalysed by ethylmalonyl-CoA mutase: mutB (OSB_04900).
(7) (2S)-Methylsuccinyl-CoA <=> 2-Methylfumaryl-CoA. (2S)-Methylsuccinyl-CoA + Electron-transferring flavoprotein <=> 2-Methylfumaryl-CoA + Reduced electron-transferring flavoprotein (R09293, EC 1.3.8.12). Catalysed by (2S)-methylsuccinyl-CoA dehydrogenase: mmgC_1 (OSB_02210).
(8) 2-Methylfumaryl-CoA <=> L-erythro-3-Methylmalyl-CoA. L-erythro-3-Methylmalyl-CoA <=> 2-Methylfumaryl-CoA + H2O (R05076, EC 4.2.1.148). Catalysed by 2-methylfumaryl-CoA hydratase: OSB_04790.
(9) L-erythro-3-Methylmalyl-CoA <=> Propanoyl-CoA + Glyoxylate. Propanoyl-CoA + Glyoxylate <=> L-erythro-3-Methylmalyl-CoA (R00934, EC 4.1.3.24). Catalysed by malyl-CoA/(S)-citramalyl-CoA lyase: mcl1 (OSB_28710).
(10) Glyoxylate <=> L-Malyl-CoA. L-Malyl-CoA <=> Acetyl-CoA + Glyoxylate (R00473, EC 4.1.3.24). Catalysed by malyl-CoA/(S)-citramalyl-CoA lyase: mcl1.
(11) L-Malyl-CoA <=> (S)-Malate. L-Malyl-CoA + H2O <=> (S)-Malate + CoA (R10612, EC 3.1.2.30). Catalysed by (3S)-malyl-CoA thioesterase: mcl2 (OSB_04760).
(12) From the product of step 9: Propanoyl-CoA <=> (S)-Methylmalonyl-CoA. ATP + Propanoyl-CoA + HCO3- <=> ADP + Orthophosphate + (S)-Methylmalonyl-CoA (R01859, EC 6.4.1.3). Catalysed by propionyl-CoA carboxylase alpha subunit: accA1 (OSB_22260); propionyl-CoA carboxylase beta subunit: accD5 (OSB_22310).
(13) (S)-Methylmalonyl-CoA <=> (R)-Methylmalonyl-CoA. (R)-Methylmalonyl-CoA <=> (S)-Methylmalonyl-CoA (R02765, EC 5.1.99.1). Catalysed by methylmalonyl-CoA/ethylmalonyl-CoA epimerase: OSB_23640.
(14) (R)-Methylmalonyl-CoA <=> Succinyl-CoA (R00833, EC 5.4.99.2). Catalysed by methylmalonyl-CoA mutase: scpA_2 (OSB_22240).

[Pentose phosphate pathway (Pentose phosphate cycle) (module M00004, complete in this genome)]
(1) beta-D-Glucose 6-phosphate <=> D-Glucono-1,5-lactone 6-phosphate. beta-D-Glucose 6-phosphate + NADP+ <=> D-Glucono-1,5-lactone 6-phosphate + NADPH + H+ (R02736, EC 1.1.1.363, 1.1.1.49). Catalysed by glucose-6-phosphate 1-dehydrogenase: zwf (OSB_16120). Alternatively: beta-D-Glucose 6-phosphate + NAD+ <=> D-Glucono-1,5-lactone 6-phosphate + NADH + H+ (R10907, EC 1.1.1.363). Catalysed by glucose-6-phosphate 1-dehydrogenase: zwf.
(2) D-Glucono-1,5-lactone 6-phosphate <=> 6-Phospho-D-gluconate. D-Glucono-1,5-lactone 6-phosphate + H2O <=> 6-Phospho-D-gluconate (R02035, EC 3.1.1.31). Catalysed by 6-phosphogluconolactonase: pgl (OSB_16110).
(3) 6-Phospho-D-gluconate <=> D-Ribulose 5-phosphate. 6-Phospho-D-gluconate + NADP+ <=> D-Ribulose 5-phosphate + CO2 + NADPH + H+ (R01528, EC 1.1.1.44). Catalysed by 6-phosphogluconate dehydrogenase: gndA (OSB_23250). Alternatively: 6-Phospho-D-gluconate + NAD+ <=> D-Ribulose 5-phosphate + CO2 + NADH + H+ (R10221, EC 1.1.1.343). Catalysed by 6-phosphogluconate dehydrogenase: gndA.
(4) D-Ribulose 5-phosphate <=> D-Xylulose 5-phosphate (R01529, EC 5.1.3.1). Catalysed by ribulose-phosphate 3-epimerase: rpe (OSB_27040).
(5) From the product of step 3: D-Ribulose 5-phosphate <=> D-Ribose 5-phosphate. D-Ribose 5-phosphate <=> D-Ribulose 5-phosphate (R01056, EC 5.3.1.6). Catalysed by ribose 5-phosphate isomerase A: rpiA (OSB_10390); ribose 5-phosphate isomerase B: rpiB (OSB_09620).
(6) D-Ribose 5-phosphate + D-Xylulose 5-phosphate <=> Sedoheptulose 7-phosphate + D-Glyceraldehyde 3-phosphate. Sedoheptulose 7-phosphate + D-Glyceraldehyde 3-phosphate <=> D-Ribose 5-phosphate + D-Xylulose 5-phosphate (R01641, EC 2.2.1.1). Catalysed by transketolase: tktA (OSB_16870).
(7) Sedoheptulose 7-phosphate + D-Glyceraldehyde 3-phosphate <=> D-Erythrose 4-phosphate + D-Fructose 6-phosphate (R08575, EC 2.2.1.2). Catalysed by transaldolase: tal (OSB_06930).
(8) D-Erythrose 4-phosphate + D-Xylulose 5-phosphate <=> D-Fructose 6-phosphate + D-Glyceraldehyde 3-phosphate. D-Fructose 6-phosphate + D-Glyceraldehyde 3-phosphate <=> D-Erythrose 4-phosphate + D-Xylulose 5-phosphate (R01067, EC 2.2.1.1). Catalysed by transketolase: tktA.
(9) D-Fructose 6-phosphate <=> alpha-D-Glucose 6-phosphate. alpha-D-Glucose 6-phosphate <=> D-Fructose 6-phosphate (R13199, EC 5.3.1.9). Catalysed by glucose-6-phosphate isomerase: pgi (OSB_16100).
(10) alpha-D-Glucose 6-phosphate <=> beta-D-Glucose 6-phosphate (R02739, EC 5.3.1.9). Catalysed by glucose-6-phosphate isomerase: pgi.

[Citrate cycle (TCA cycle, Krebs cycle) (module M00009, complete in this genome)]
(1) Acetyl-CoA + Oxaloacetate <=> Citrate. Citrate + CoA <=> Acetyl-CoA + H2O + Oxaloacetate (R00351, EC 2.3.3.1). Catalysed by citrate synthase: gltA (OSB_16680).
(2) Citrate <=> Isocitrate. Citrate <=> cis-Aconitate + H2O (R01325, EC 4.2.1.3). Catalysed by aconitate hydratase 2 / 2-methylisocitrate dehydratase: acnB (OSB_33140); aconitate hydratase A / 2-methylisocitrate dehydratase: acnA (OSB_19920). Then: Isocitrate <=> cis-Aconitate + H2O (R01900, EC 4.2.1.3). Catalysed by aconitate hydratase 2 / 2-methylisocitrate dehydratase: acnB; aconitate hydratase A / 2-methylisocitrate dehydratase: acnA. Alternatively: Citrate <=> Isocitrate (R01324, EC 4.2.1.3). Catalysed by aconitate hydratase 2 / 2-methylisocitrate dehydratase: acnB; aconitate hydratase A / 2-methylisocitrate dehydratase: acnA.
(3) Isocitrate <=> 2-Oxoglutarate. Isocitrate + NADP+ <=> Oxalosuccinate + NADPH + H+ (R01899, EC 1.1.1.42). Catalysed by isocitrate dehydrogenase: icd_1 (OSB_03930), icd_2 (OSB_13380). Then: Oxalosuccinate <=> 2-Oxoglutarate + CO2 (R00268, EC 1.1.1.42). Catalysed by isocitrate dehydrogenase: icd_1, icd_2. Alternatively: Isocitrate + NADP+ <=> 2-Oxoglutarate + CO2 + NADPH + H+ (R00267, EC 1.1.1.42). Catalysed by isocitrate dehydrogenase: icd_1, icd_2.
(4) 2-Oxoglutarate + Enzyme N6-(lipoyl)lysine => [Dihydrolipoyllysine-residue succinyltransferase] S-succinyldihydrolipoyllysine. 2-Oxoglutarate + Thiamin diphosphate <=> 3-Carboxy-1-hydroxypropyl-ThPP + CO2 (R00621, EC 1.2.4.2). Catalysed by 2-oxoglutarate dehydrogenase E1 component: sucA (OSB_04650). Then: 3-Carboxy-1-hydroxypropyl-ThPP + Enzyme N6-(lipoyl)lysine <=> [Dihydrolipoyllysine-residue succinyltransferase] S-succinyldihydrolipoyllysine + Thiamin diphosphate (R03316, EC 1.2.4.2). Catalysed by 2-oxoglutarate dehydrogenase E1 component: sucA. Alternatively: 2-Oxoglutarate + Enzyme N6-(lipoyl)lysine <=> [Dihydrolipoyllysine-residue succinyltransferase] S-succinyldihydrolipoyllysine + CO2 (R01700, EC 1.2.4.2). Catalysed by 2-oxoglutarate dehydrogenase E1 component: sucA.
(5) [Dihydrolipoyllysine-residue succinyltransferase] S-succinyldihydrolipoyllysine => Succinyl-CoA + Enzyme N6-(dihydrolipoyl)lysine. Succinyl-CoA + Enzyme N6-(dihydrolipoyl)lysine <=> CoA + [Dihydrolipoyllysine-residue succinyltransferase] S-succinyldihydrolipoyllysine (R02570, EC 2.3.1.61). Catalysed by 2-oxoglutarate dehydrogenase E2 component (dihydrolipoamide succinyltransferase): sucB (OSB_04640).
(6) Enzyme N6-(dihydrolipoyl)lysine <=> Enzyme N6-(lipoyl)lysine. Enzyme N6-(dihydrolipoyl)lysine + NAD+ <=> Enzyme N6-(lipoyl)lysine + NADH + H+ (R07618, EC 1.8.1.4). Catalysed by dihydrolipoyl dehydrogenase: lpd3 (OSB_04600), lpd (OSB_17050).
(7) Succinyl-CoA <=> Succinate. ATP + Succinate + CoA <=> ADP + Orthophosphate + Succinyl-CoA (R00405, EC 6.2.1.5). Catalysed by succinyl-CoA synthetase alpha subunit: sucD (OSB_04660); succinyl-CoA synthetase beta subunit: sucC (OSB_04690).
(8) Succinate <=> Fumarate. Quinone + Succinate <=> Hydroquinone + Fumarate (R02164, EC 1.3.5.1). Catalysed by succinate dehydrogenase flavoprotein subunit: sdhA (OSB_04820); succinate dehydrogenase iron-sulfur subunit: sdhB (OSB_04850); succinate dehydrogenase cytochrome b subunit: OSB_04800; succinate dehydrogenase membrane anchor subunit: OSB_04810.
(9) Fumarate <=> (S)-Malate. (S)-Malate <=> Fumarate + H2O (R01082, EC 4.2.1.2). Catalysed by fumarate hydratase, class II: fumC (OSB_17590).
(10) (S)-Malate <=> Oxaloacetate. (S)-Malate + NAD+ <=> Oxaloacetate + NADH + H+ (R00342, EC 1.1.1.37). Catalysed by malate dehydrogenase: mdh (OSB_04730).

[Valine/isoleucine biosynthesis, pyruvate => valine / 2-oxobutanoate => isoleucine (module M00019, complete in this genome)]
(1) Pyruvate <=> (S)-2-Acetolactate. (S)-2-Acetolactate + CO2 <=> 2 Pyruvate (R00226, EC 2.2.1.6). Catalysed by acetolactate synthase I/II/III large subunit: ilvG (OSB_01660), ilvI (OSB_19090), alsS (OSB_21720); acetolactate synthase I/III small subunit: ilvH (OSB_19120).
(2) (S)-2-Acetolactate <=> 3-Hydroxy-3-methyl-2-oxobutanoic acid (R05071, EC 1.1.1.86). Catalysed by ketol-acid reductoisomerase: ilvC (OSB_09770).
(3) 3-Hydroxy-3-methyl-2-oxobutanoic acid => (R)-2,3-Dihydroxy-3-methylbutanoate. (R)-2,3-Dihydroxy-3-methylbutanoate + NADP+ <=> 3-Hydroxy-3-methyl-2-oxobutanoic acid + NADPH + H+ (R04440, EC 1.1.1.86). Catalysed by ketol-acid reductoisomerase: ilvC.
  Alternative to steps 2-3: (S)-2-Acetolactate => (R)-2,3-Dihydroxy-3-methylbutanoate. (R)-2,3-Dihydroxy-3-methylbutanoate + NADP+ <=> (S)-2-Acetolactate + NADPH + H+ (R04439, EC 1.1.1.86). Catalysed by ketol-acid reductoisomerase: ilvC.
(4) (R)-2,3-Dihydroxy-3-methylbutanoate <=> 3-Methyl-2-oxobutanoic acid. (R)-2,3-Dihydroxy-3-methylbutanoate <=> 3-Methyl-2-oxobutanoic acid + H2O (R04441, EC 4.2.1.9). Catalysed by dihydroxy-acid dehydratase: ilvD (OSB_01260).
(5) 3-Methyl-2-oxobutanoic acid <=> L-Valine. L-Valine + 2-Oxoglutarate <=> 3-Methyl-2-oxobutanoic acid + L-Glutamate (R01214, EC 2.6.1.42). Catalysed by branched-chain amino acid aminotransferase: ilvE_1 (OSB_22810), ilvE_2 (OSB_31250).
(6) New starting compound: 2-Oxobutanoate <=> (S)-2-Aceto-2-hydroxybutanoate. Pyruvate + 2-Oxobutanoate <=> (S)-2-Aceto-2-hydroxybutanoate + CO2 (R08648, EC 2.2.1.6). Catalysed by acetolactate synthase I/II/III large subunit: ilvG, ilvI, alsS; acetolactate synthase I/III small subunit: ilvH.
(7) (S)-2-Aceto-2-hydroxybutanoate <=> (R)-3-Hydroxy-3-methyl-2-oxopentanoate (R05069, EC 1.1.1.86). Catalysed by ketol-acid reductoisomerase: ilvC.
(8) (R)-3-Hydroxy-3-methyl-2-oxopentanoate => (R)-2,3-Dihydroxy-3-methylpentanoate. (R)-2,3-Dihydroxy-3-methylpentanoate + NADP+ <=> (R)-3-Hydroxy-3-methyl-2-oxopentanoate + NADPH + H+ (R05068, EC 1.1.1.86). Catalysed by ketol-acid reductoisomerase: ilvC.
(9) (R)-2,3-Dihydroxy-3-methylpentanoate <=> (S)-3-Methyl-2-oxopentanoic acid. (R)-2,3-Dihydroxy-3-methylpentanoate <=> (S)-3-Methyl-2-oxopentanoic acid + H2O (R05070, EC 4.2.1.9). Catalysed by dihydroxy-acid dehydratase: ilvD.
(10) (S)-3-Methyl-2-oxopentanoic acid <=> L-Isoleucine. L-Isoleucine + 2-Oxoglutarate <=> (S)-3-Methyl-2-oxopentanoic acid + L-Glutamate (R02199, EC 2.6.1.42). Catalysed by branched-chain amino acid aminotransferase: ilvE_1, ilvE_2.

[De novo purine biosynthesis, PRPP + glutamine => IMP (module M00048, complete in this genome)]
(1) 5-Phospho-alpha-D-ribose 1-diphosphate + L-Glutamine <=> 5-Phosphoribosylamine. 5-Phosphoribosylamine + Diphosphate + L-Glutamate <=> L-Glutamine + 5-Phospho-alpha-D-ribose 1-diphosphate + H2O (R01072, EC 2.4.2.14). Catalysed by amidophosphoribosyltransferase: purF (OSB_20300).
(2) 5-Phosphoribosylamine <=> 5'-Phosphoribosylglycinamide. ATP + 5-Phosphoribosylamine + Glycine <=> ADP + Orthophosphate + 5'-Phosphoribosylglycinamide (R04144, EC 6.3.4.13). Catalysed by phosphoribosylamine---glycine ligase: purD (OSB_09490).
(3) 5'-Phosphoribosylglycinamide <=> 5'-Phosphoribosyl-N-formylglycinamide. 10-Formyltetrahydrofolate + 5'-Phosphoribosylglycinamide <=> Tetrahydrofolate + 5'-Phosphoribosyl-N-formylglycinamide (R04325, EC 2.1.2.2). Catalysed by phosphoribosylglycinamide formyltransferase 1: purN (OSB_17840).
(4) 5'-Phosphoribosyl-N-formylglycinamide <=> 2-(Formamido)-N1-(5'-phosphoribosyl)acetamidine. ATP + 5'-Phosphoribosyl-N-formylglycinamide + L-Glutamine + H2O <=> ADP + Orthophosphate + 2-(Formamido)-N1-(5'-phosphoribosyl)acetamidine + L-Glutamate (R04463, EC 6.3.5.3). Catalysed by phosphoribosylformylglycinamidine synthase subunit PurS: OSB_17720; phosphoribosylformylglycinamidine synthase subunit PurQ / glutaminase: purQ (OSB_17710); phosphoribosylformylglycinamidine synthase subunit PurL: purL (OSB_16810).
(5) 2-(Formamido)-N1-(5'-phosphoribosyl)acetamidine <=> Aminoimidazole ribotide. ATP + 2-(Formamido)-N1-(5'-phosphoribosyl)acetamidine <=> ADP + Orthophosphate + Aminoimidazole ribotide (R04208, EC 6.3.3.1). Catalysed by phosphoribosylformylglycinamidine cyclo-ligase: purM (OSB_17850).
(6) Aminoimidazole ribotide <=> 5-Carboxyamino-1-(5-phospho-D-ribosyl)imidazole. ATP + Aminoimidazole ribotide + HCO3- <=> ADP + Orthophosphate + 5-Carboxyamino-1-(5-phospho-D-ribosyl)imidazole (R07404, EC 6.3.4.18). Catalysed by 5-(carboxyamino)imidazole ribonucleotide synthase: purK (OSB_06710).
(7) 5-Carboxyamino-1-(5-phospho-D-ribosyl)imidazole <=> 1-(5-Phospho-D-ribosyl)-5-amino-4-imidazolecarboxylate (R07405, EC 5.4.99.18). Catalysed by 5-(carboxyamino)imidazole ribonucleotide mutase: purE (OSB_06720).
(8) 1-(5-Phospho-D-ribosyl)-5-amino-4-imidazolecarboxylate <=> 1-(5'-Phosphoribosyl)-5-amino-4-(N-succinocarboxamide)-imidazole. ATP + 1-(5-Phospho-D-ribosyl)-5-amino-4-imidazolecarboxylate + L-Aspartate <=> ADP + Orthophosphate + 1-(5'-Phosphoribosyl)-5-amino-4-(N-succinocarboxamide)-imidazole (R04591, EC 6.3.2.6). Catalysed by phosphoribosylaminoimidazole-succinocarboxamide synthase: purC (OSB_17730).
(9) 1-(5'-Phosphoribosyl)-5-amino-4-(N-succinocarboxamide)-imidazole <=> 1-(5'-Phosphoribosyl)-5-amino-4-imidazolecarboxamide. 1-(5'-Phosphoribosyl)-5-amino-4-(N-succinocarboxamide)-imidazole <=> Fumarate + 1-(5'-Phosphoribosyl)-5-amino-4-imidazolecarboxamide (R04559, EC 4.3.2.2). Catalysed by adenylosuccinate lyase: purB (OSB_19830).
(10) 1-(5'-Phosphoribosyl)-5-amino-4-imidazolecarboxamide <=> 1-(5'-Phosphoribosyl)-5-formamido-4-imidazolecarboxamide. 10-Formyltetrahydrofolate + 1-(5'-Phosphoribosyl)-5-amino-4-imidazolecarboxamide <=> Tetrahydrofolate + 1-(5'-Phosphoribosyl)-5-formamido-4-imidazolecarboxamide (R04560, EC 2.1.2.3). Catalysed by phosphoribosylaminoimidazolecarboxamide formyltransferase / IMP cyclohydrolase: purH (OSB_30040).
(11) 1-(5'-Phosphoribosyl)-5-formamido-4-imidazolecarboxamide <=> IMP. IMP + H2O <=> 1-(5'-Phosphoribosyl)-5-formamido-4-imidazolecarboxamide (R01127, EC 3.5.4.10). Catalysed by phosphoribosylaminoimidazolecarboxamide formyltransferase / IMP cyclohydrolase: purH.

[Lysine biosynthesis, succinyl-DAP pathway, aspartate => lysine (module M00016, complete in this genome)]
(1) L-Aspartate <=> 4-Phospho-L-aspartate. ATP + L-Aspartate <=> ADP + 4-Phospho-L-aspartate (R00480, EC 2.7.2.4). Catalysed by aspartate kinase: ask (OSB_07600).
(2) 4-Phospho-L-aspartate <=> L-Aspartate 4-semialdehyde. L-Aspartate 4-semialdehyde + Orthophosphate + NADP+ <=> 4-Phospho-L-aspartate + NADPH + H+ (R02291, EC 1.2.1.11). Catalysed by aspartate-semialdehyde dehydrogenase: asd2 (OSB_00990).
(3) L-Aspartate 4-semialdehyde <=> (2S,4S)-4-Hydroxy-2,3,4,5-tetrahydrodipicolinate. L-Aspartate 4-semialdehyde + Pyruvate <=> (2S,4S)-4-Hydroxy-2,3,4,5-tetrahydrodipicolinate + H2O (R10147, EC 4.3.3.7). Catalysed by 4-hydroxy-tetrahydrodipicolinate synthase: dapA_1 (OSB_01590), dapA_2 (OSB_08140).
(4) (2S,4S)-4-Hydroxy-2,3,4,5-tetrahydrodipicolinate <=> 2,3,4,5-Tetrahydrodipicolinate. 2,3,4,5-Tetrahydrodipicolinate + NAD+ + H2O <=> (2S,4S)-4-Hydroxy-2,3,4,5-tetrahydrodipicolinate + NADH + H+ (R04198, EC 1.17.1.8). Catalysed by 4-hydroxy-tetrahydrodipicolinate reductase: dapB (OSB_30080). Alternatively: 2,3,4,5-Tetrahydrodipicolinate + NADP+ + H2O <=> (2S,4S)-4-Hydroxy-2,3,4,5-tetrahydrodipicolinate + NADPH + H+ (R04199, EC 1.17.1.8). Catalysed by 4-hydroxy-tetrahydrodipicolinate reductase: dapB.
(5) 2,3,4,5-Tetrahydrodipicolinate <=> N-Succinyl-2-L-amino-6-oxoheptanedioate. Succinyl-CoA + 2,3,4,5-Tetrahydrodipicolinate + H2O <=> CoA + N-Succinyl-2-L-amino-6-oxoheptanedioate (R04365, EC 2.3.1.117). Catalysed by 2,3,4,5-tetrahydropyridine-2,6-dicarboxylate N-succinyltransferase: dapD (OSB_00690).
(6) N-Succinyl-2-L-amino-6-oxoheptanedioate <=> N-Succinyl-LL-2,6-diaminoheptanedioate. N-Succinyl-LL-2,6-diaminoheptanedioate + 2-Oxoglutarate <=> N-Succinyl-2-L-amino-6-oxoheptanedioate + L-Glutamate (R04475, EC 2.6.1.17). Catalysed by acetylornithine/N-succinyldiaminopimelate aminotransferase: argD (OSB_23270).
(7) N-Succinyl-LL-2,6-diaminoheptanedioate <=> LL-2,6-Diaminoheptanedioate. N-Succinyl-LL-2,6-diaminoheptanedioate + H2O <=> Succinate + LL-2,6-Diaminoheptanedioate (R02734, EC 3.5.1.18). Catalysed by succinyl-diaminopimelate desuccinylase: dapE_1 (OSB_00750).
(8) LL-2,6-Diaminoheptanedioate <=> meso-2,6-Diaminoheptanedioate (R02735, EC 5.1.1.7). Catalysed by diaminopimelate epimerase: dapF (OSB_30940).
(9) meso-2,6-Diaminoheptanedioate <=> L-Lysine. meso-2,6-Diaminoheptanedioate <=> L-Lysine + CO2 (R00451, EC 4.1.1.20). Catalysed by diaminopimelate decarboxylase: lysA (OSB_28900).

[Cobalamin biosynthesis, cobyrinate a,c-diamide => cobalamin (module M00122, complete in this genome)]
(1) Cob(II)yrinate a,c diamide <=> Adenosyl cobyrinate a,c diamide. 2 ATP + 2 Cob(II)yrinate a,c diamide + [Reduced NADPH---hemoprotein reductase] <=> 2 Triphosphate + 2 Adenosyl cobyrinate a,c diamide + [Oxidized NADPH---hemoprotein reductase] (R12184, EC 2.5.1.17). Catalysed by cob(I)alamin adenosyltransferase: OSB_02360; cob(I)alamin adenosyltransferase: cobO (OSB_01700).
